AGORA2 Streptococcus sanguinis SK353: Vitamin B2 metabolism
Organism: Streptococcus sanguinis SK353
7 reactions and 13 genes.

1. Ferroxidase (FERO), EC 1.16.3.1
   4 Fe2+ + 4 H+ + O2 -> 4 Fe3+ + 2 H2O  (cytosol)
   Genes: HMPREF9388_RS05275

2. GTP diphosphokinase (GTPDPK), EC 2.7.6.5
   ATP + GTP -> AMP + Guanosine 3-diphosphate 5-triphosphate + H+  (cytosol)
   Genes: HMPREF9388_RS03415 or (HMPREF9388_RS10340 or WP_002897530.1 or WP_002898545.1 or WP_002897012.1 or HMPREF9388_RS07780)

3. 5-Nucleotidase (dTMP) (NTD5_a), EC 3.1.3.35, 3.1.3.5, 3.1.3.89
   H2O + NMN -> phosphate + N-Ribosylnicotinamide  (cytosol)
   Genes: HMPREF9388_RS07900

4. Acid Phosphatase (FMN) (ACP1_FMN_), EC 3.1.3.2
   FMN + H2O -> phosphate + Riboflavin  (cytosol)
   Genes: WP_032914191.1

5. Riboflavin Kinase (RBFK), EC 2.7.1.26
   ATP + Riboflavin -> ADP + FMN + H+  (cytosol)
   Genes: 888815.3.893_17_19.peg

6. FMN Adenylyltransferase (FMNAT), EC 2.7.7.2
   ATP + FMN + H+ -> FAD + Diphosphate  (cytosol)
   Genes: 888815.3.893_17_19.peg

7. FMN reductase (FMNRx), EC 1.5.1.29
   FMN + H+ + NADH -> Reduced FMN + NAD+  (cytosol)
   Genes: WP_002895552.1 or WP_002897611.1 or WP_002895223.1